Path2Models BMID000000141792: Pantothenate and CoA biosynthesis
Organism: Rhodococcus equi (strain 103S)
23 reactions and 36 genes.
The model assigns no subsystems; reactions are grouped by the KEGG pathway of their KEGG reaction, so a group may be only a fragment of its pathway. Arrows are two-way because the pipeline did not curate directions.

1. pyruvate:pyruvate acetaldehydetransferase (decarboxylating), EC 2.2.1.6, 4.1.3.18
   H(+) + 2 pyruvate ⇌ CO(2) + 2-acetyllactate  (intracellular)
   Genes: REQ_31470 or REQ_31480 or MetaCyc_GHKP_3039_MONOMER
   KEGG R00006, R00226

2. 2,3-Dihydroxy-3-methylbutanoate:NADP+ oxidoreductase (isomerizing), EC 1.1.1.86
   H(+) + 2-acetyllactate + NADPH ⇌ NADP(+) + 2,3-dihydroxy-3-methylbutanoate  (intracellular)
   Genes: REQ_31460 or MetaCyc_GHKP_3038_MONOMER
   KEGG R03051, R04439

3. 2,3-Dihydroxy-3-methylbutanoate hydro-lyase, EC 4.2.1.9
   2,3-dihydroxy-3-methylbutanoate ⇌ H2O + 3-methyl-2-oxobutanoate  (intracellular)
   Genes: REQ_31510 or REQ_42990 or MetaCyc_GHKP_3042_MONOMER or MetaCyc_GHKP_4161_MONOMER
   KEGG R01209, R04441

4. L-Valine:2-oxoglutarate aminotransferase, EC 2.6.1.42, 2.6.1.6
   3-methyl-2-oxobutanoate + L-glutamate ⇌ L-valine zwitterion + 2-oxoglutarate  (intracellular)
   Genes: REQ_28380 or REQ_39640 or REQ_40510 or MetaCyc_GHKP_2735_MONOMER or MetaCyc_GHKP_3842_MONOMER
   KEGG R01214

5. 5,10-Methylenetetrahydrofolate:3-methyl-2-oxobutanoate hydroxymethyltransferase, EC 2.1.2.11
   (6R)-5,10-methylenetetrahydrofolate + H2O + 3-methyl-2-oxobutanoate ⇌ (6S)-5,6,7,8-tetrahydrofolate + 2-dehydropantoate  (intracellular)
   Genes: REQ_28650 or MetaCyc_GHKP_2762_MONOMER
   KEGG R01226

6. (R)-Pantoate:NADP+ 2-oxidoreductase, EC 1.1.1.169
   H(+) + NADPH + 2-dehydropantoate ⇌ NADP(+) + (R)-pantoate  (intracellular)
   KEGG R02472

7. 5,6-Dihydrouracil:NADP+ oxidoreductase, EC 1.3.1.1, 1.3.1.2
   H(+) + uracil + NADPH ⇌ NADP(+) + 5,6-dihydrouracil  (intracellular)
   KEGG R00978

8. 5,6-Dihydrouracil amidohydrolase, EC 3.5.2.2
   H2O + 5,6-dihydrouracil ⇌ H(+) + N-carbamoyl-beta-alaninate  (intracellular)
   Genes: MetaCyc_GHKP_3094_MONOMER or MetaCyc_GHKP_3095_MONOMER
   KEGG R02269

9. N-Carbamoyl-beta-alanine amidohydrolase, EC 3.5.1.6
   2 H(+) + H2O + N-carbamoyl-beta-alaninate ⇌ CO(2) + beta-alanine zwitterion + NH4(+)  (intracellular)
   KEGG R00905

10. (R)-Pantoate:beta-alanine ligase (AMP-forming), EC 6.3.2.1
   H(+) + diphosphate(3-) + AMP + (R)-pantothenate ⇌ beta-alanine zwitterion + ATP + (R)-pantoate  (intracellular)
   Genes: REQ_05920 or MetaCyc_GHKP_566_MONOMER
   KEGG R02473

11. L-aspartate 1-carboxy-lyase (beta-alanine-forming), EC 4.1.1.11, 4.1.1.15
   H(+) + L-aspartate(1-) ⇌ CO(2) + beta-alanine zwitterion  (intracellular)
   Genes: REQ_47100 or REQ_05930 or MetaCyc_GHKP_567_MONOMER
   KEGG R00489

12. Pantothenate amidohydrolase, EC 3.5.1.22
   H2O + (R)-pantothenate ⇌ beta-alanine zwitterion + (R)-pantoate  (intracellular)
   Genes: REQ_05920
   KEGG R02474

13. N-[(R)-4'-Phosphopantothenoyl]-L-cysteine carboxy-lyase, EC 4.1.1.36
   H(+) + N-[(R)-4-phosphonatopantothenoyl]-L-cysteinate ⇌ CO(2) + D-pantetheine 4'-phosphate  (intracellular)
   Genes: REQ_21730 or MetaCyc_GHKP_2099_MONOMER
   KEGG R03269

14. ATP:pantothenate 4'-phosphotransferase, EC 2.7.1.33, 2.7.1.34
   H(+) + D-pantetheine 4'-phosphate + ADP ⇌ pantetheine + ATP  (intracellular)
   Genes: REQ_05940 or REQ_13030
   KEGG R02971

15. ATP:pantetheine-4'-phosphate adenylyltransferase, EC 2.7.7.3
   H(+) + ATP + D-pantetheine 4'-phosphate ⇌ diphosphate(3-) + 3'-dephospho-CoA(2-)  (intracellular)
   Genes: REQ_31150 or MetaCyc_GHKP_3007_MONOMER
   KEGG R03035

16. ATP:dephospho-CoA 3'-phosphotransferase, EC 2.7.1.24
   H(+) + CoA + ADP ⇌ ATP + 3'-dephospho-CoA(2-)  (intracellular)
   Genes: REQ_25130 or MetaCyc_GHKP_2428_MONOMER
   KEGG R00130

17. Dephospho-CoA nucleotidohydrolase, EC 3.6.1.9
   H2O + 3'-dephospho-CoA(2-) ⇌ 2 H(+) + AMP + D-pantetheine 4'-phosphate  (intracellular)
   Genes: REQ_31150
   KEGG R03036

18. [Acyl-carrier-protein] 4'-pantetheine-phosphohydrolase, EC 3.1.4.14
   H2O + holo-[acyl-carrier protein] ⇌ apo-[acyl-carrier protein] + D-pantetheine 4'-phosphate  (intracellular)
   KEGG R01623

19. CoA:apo-[acyl-carrier-protein] pantetheinephosphotransferase, EC 2.7.8.-, 2.7.8.7
   CoA + apo-[acyl-carrier protein] ⇌ adenosine 3',5'-bisphosphate + holo-[acyl-carrier protein]  (intracellular)
   Genes: REQ_30810 or MetaCyc_GHKP_1853_MONOMER or MetaCyc_GHKP_2976_MONOMER
   KEGG R01625

20. (R)-4'-Phosphopantothenate:L-cysteine ligase, EC 6.3.2.5
   H(+) + diphosphate(3-) + AMP + N-[(R)-4-phosphonatopantothenoyl]-L-cysteinate ⇌ ATP + (R)-4'-phosphopantothenate + L-cysteine zwitterion  (intracellular)
   Genes: REQ_21730
   KEGG R04230

21. (R)-4'-Phosphopantothenate:L-cysteine ligase, EC 6.3.2.5
   (R)-4'-phosphopantothenate + L-cysteine zwitterion + CTP(3-) ⇌ H(+) + diphosphate(3-) + CMP + N-[(R)-4-phosphonatopantothenoyl]-L-cysteinate  (intracellular)
   Genes: REQ_21730 or MetaCyc_GHKP_2099_MONOMER
   KEGG R04231

22. ATP:pantothenate 4'-phosphotransferase, EC 2.7.1.33
   H(+) + N-[(R)-4-phosphonatopantothenoyl]-L-cysteinate + ADP ⇌ ATP + N-[(R)-pantothenoyl]-L-cysteinate  (intracellular)
   Genes: REQ_05940 or REQ_13030
   KEGG R04391

23. ATP:pantothenate 4'-phosphotransferase, EC 2.7.1.33
   H(+) + (R)-4'-phosphopantothenate + ADP ⇌ ATP + (R)-pantothenate  (intracellular)
   Genes: REQ_05940 or REQ_13030 or MetaCyc_GHKP_568_MONOMER or MetaCyc_GHKP_1256_MONOMER
   KEGG R03018